AGORA2 Lactobacillus curvatus JCM 1096 DSM 20019: Arginine and proline metabolism
Organism: Lactobacillus curvatus JCM 1096 DSM 20019
5 reactions and 4 genes.
Reactions are grouped by the subsystem they have in other AGORA2 strains.

1. 5-deoxyadenosine nuclosidase (5DOAN)
   5-Deoxyadenosine + Water → 5-deoxyribose + Adenine  (cytoplasm)

2. L-Erythro-4-Hydroxyglutamate:2-Oxoglutarate Aminotransferase (EHGLAT), EC 2.6.1.1
   2-Oxoglutarate + erythro-4-hydroxy-L-glutamate(1-) → 4-hydroxy-2-oxoglutarate(2-) + L-glutamate  (cytoplasm)
   Genes: FC08_RS04690 or FC08_RS04715
   MetaNetX MNXR33771

3. methylthioadenosine nucleosidase (MTAN), EC 3.2.2.16
   5-Methylthioadenosine + Water → 5-Methylthio-D-ribose + Adenine  (cytoplasm)
   Genes: FC08_RS07730 and FC08_RS07730
   MetaNetX MNXR3638

4. L-ProlineNADP+ 5-oxidoreductase (P5CRyr), EC 1.5.1.2
   Nicotinamide adenine dinucleotide phosphate + L-proline ⇌ 1-Pyrroline-5-carboxylate + 2 proton + Nicotinamide adenine dinucleotide phosphate - reduced  (cytoplasm)
   Genes: FC08_RS06510
   MetaNetX MNXR7299

5. L-ProlineNAD+ 5-Oxidoreductase (PRO1x), EC 1.5.1.2, 1.5.99.8
   Nicotinamide adenine dinucleotide + L-proline → 1-Pyrroline-5-carboxylate + 2 proton + Nicotinamide adenine dinucleotide - reduced  (cytoplasm)
   Genes: FC08_RS06510
   Rhea 14108; KEGG R01248; MetaNetX MNXR102303